Methane metabolism in Aggregatibacter actinomycetemcomitans
Subsystem of KBase model GCF_001594265.1, a genome-scale metabolic model of Aggregatibacter actinomycetemcomitans. It holds 3 reactions and 4 genes.
The model file names no subsystems; reactions are grouped by the subsystem or pathway that their identifiers have in BiGG, VMH, KEGG or MetaCyc, so a group may be only a fragment of its pathway.

1. ATP:D-fructose-6-phosphate 1-phosphotransferase, EC 2.7.1.11
   ATP + D-fructose-6-phosphate ⇌ ADP + H+ + D-fructose-1,6-bisphosphate  (cytosol)
   Genes: ACT75_RS03035

2. D-Fructose-1,6-bisphosphate 1-phosphohydrolase, EC 3.1.3.11
   H2O + D-fructose-1,6-bisphosphate → Phosphate + D-fructose-6-phosphate  (cytosol)
   Genes: ACT75_RS06045 or ACT75_RS02680

3. D-fructose-1,6-bisphosphate D-glyceraldehyde-3-phosphate-lyase (glycerone-phosphate-forming), EC 4.1.2.13
   D-fructose-1,6-bisphosphate ⇌ Glycerone-phosphate + Glyceraldehyde3-phosphate  (cytosol)
   Genes: ACT75_RS04415

Genes: ACT75_RS03035, ACT75_RS06045, ACT75_RS02680, ACT75_RS04415